RA9 (SystemsBioinformatics/pub-data): glucose degradation (oxidative)
Organism: Pseudomonas putida KT2440
3 reactions and 8 genes.

reaction | equation | compartment | EC | gene rule | PMID
glucose dehydrogenase;D-glucose dehydrogenase | D-Glucose + UQ -> D-glucono-1,5-lactone + UQH2 | system | 1.1.5.2 | PP_1444 | -
gluconate 2-dehydrogenase;D-gluconate dehydrogenase | an oxidized electron carrier + D-gluconate -> 2-keto-D-gluconate + A(H2) | system | 1.1.99.3 | PP_2479 or PP_3382 or PP_3383 or PP_3384 or PP_3623 or PP_4232 | -
2-ketogluconokinase | ATP + 2-keto-D-gluconate -> ADP + 2-dehydro-6-phospho-D-gluconate + H+ | system | 2.7.1.13 | PP_3378 | -